Staphylococcus_aureus_subsp._aureus_Mu50_SEED_model (yw595/SEED), a genome-scale metabolic model of Staphylococcus aureus subsp. aureus Mu50: subsystems with one or two reactions
The model file names no subsystems; reactions are grouped by the subsystem or pathway that their identifiers have in BiGG, VMH, KEGG or MetaCyc, so a group may be only a fragment of its pathway.

- ATP + Acetate + H+ <=> ADP + Acetylphosphate in the cytosol. ATP:acetate phosphotransferase (EC 2.7.2.15), encoded by peg.1711.
- Phosphate + Acetyl-CoA + H+ <=> CoA + Acetylphosphate in the cytosol. Acetyl-CoA:orthophosphate acetyltransferase (EC 2.3.1.8), encoded by peg.588.
Subsystem: Taurine and hypotaurine metabolism

- D-fructose-6-phosphate + Glyceraldehyde3-phosphate <=> D-Xylulose5-phosphate + D-Erythrose4-phosphate in the cytosol. D-Fructose 6-phosphate:D-glyceraldehyde-3-phosphate glycolaldehyde (EC 2.2.1.1), encoded by peg.1342.
- Sedoheptulose 1,7-bisphosphate <=> Glycerone-phosphate + D-Erythrose4-phosphate in the cytosol. Sedoheptulose 1,7-bisphosphate D-glyceraldehyde-3-phosphate-lyase (EC 4.1.2.13), encoded by (peg.2606) or (peg.2125).
Subsystem: Carbon fixation in photosynthetic organisms

- NAD + BDOH <=> NADH + H+ + ACTN in the cytosol. (R,R)-Butane-2,3-diol:NAD+ oxidoreductase (EC 1.1.1.4), encoded by peg.126.
- NAD + ACTN <=> NADH + H+ + DTYL in the cytosol. Acetoin:NAD+ oxidoreductase (EC 1.1.1.5), encoded by peg.126.
Subsystem: Butanoate metabolism

- Phosphoenolpyruvate + Glycerone <=> Pyruvate + Glycerone-phosphate in the cytosol. Phosphoenolpyruvate:glycerone phosphotransferase (EC 2.7.1.121), encoded by peg.650 and peg.651 and peg.652.
Subsystem: glycerol degradation V

- H2O + Inositol 3-phosphate => Phosphate + H+ + L-Inositol in the cytosol. 1D-myo-Inositol 3-phosphate phosphahydrolase (EC 3.1.3.25), encoded by peg.1107.
- ATP + D-Glucose <=> ADP + D-glucose-6-phosphate in the cytosol. ATP:D-glucose 6-phosphotransferase (EC 2.7.1.2), encoded by peg.1547.
Subsystem: Streptomycin biosynthesis

- ATP + H+ + Lipoate <=> PPi + Lipoyl-AMP in the cytosol. ATP:lipoate adenylyltransferase (EC 2.7.7.63), encoded by (peg.1028) or (peg.589) or (peg.327) or (peg.1533).
Subsystem: Lipoic acid metabolism

- NADH + O2 + 2 H+ + 1-Hydroxy-2-naphthoate => H2O + NAD + CO2 + 1,2-Naphthalenediol in the cytosol. rxn03906 (EC 1.14.13.1), encoded by peg.2306.
Subsystem: Polycyclic aromatic hydrocarbon degradation

- ADP [cytosol] + Phosphate [cytosol] + 4 H+ [extracellular] <=> H2O [cytosol] + ATP [cytosol] + 3 H+ [cytosol]. ATP synthase (four protons for one ATP) (EC 3.6.3.14, 7.1.2.2), encoded by peg.2102 and peg.2103 and peg.2104 and peg.2105 and peg.2106 and peg.2107 and peg.2108 and peg.2109.
Subsystem: ATP biosynthesis

- ATP + Sedoheptulose7-phosphate <=> ADP + Sedoheptulose 1,7-bisphosphate in the cytosol. ATP:Sedoheptulose 7-phosphate 1-phosphotransferase (EC 2.7.1.11), encoded by peg.1698.
Subsystem: sedoheptulose bisphosphate bypass

- D-Lactate + Ubiquinone-8 <=> Pyruvate + Ubiquinol-8 in the cytosol. D-lactate dehydrogenase (EC 1.1.-.-, 1.1.2.4, 1.1.5.-), encoded by peg.2802.
Subsystem: superpathway of methylglyoxal degradation

- UDP-N-acetyl-D-mannosamine + Undecaprenyl diphospho N-acetyl-glucosamine <=> UDP + N-Acetyl-beta-D-mannosaminyl-1,4-N-acetyl-D- glucosaminyldiphosphoundecaprenol in the cytosol. UDP-N-acetyl-D-mannosamine:N-acetyl-beta-D- (EC 2.4.1.187), encoded by peg.636.
Subsystem: poly(ribitol phosphate) wall teichoic acid biosynthesis I (B. subtilis)

- ATP + CoA + H+ + ocdca => PPi + AMP + strcoa in the cytosol. fatty-acid--CoA ligase (octadecanoate) (EC 6.2.1.3), encoded by (peg.575) or (peg.234).
- ATP + CoA + H+ + Myristic acid => PPi + AMP + Myristoyl-CoA in the cytosol. fatty-acid--CoA ligase (tetradecanoate) (EC 6.2.1.3), encoded by (peg.575) or (peg.234).
Subsystem: long-chain fatty acid activation

- NADPH + FMN + H+ => NADP + FMNH2 in the cytosol. FMNH2:NADP+ oxidoreductase (EC 1.5.1.29), encoded by peg.340.
- NADH + FMN + H+ => NAD + FMNH2 in the cytosol. FMNH2:NAD+ oxidoreductase (EC 1.5.1.29), encoded by peg.340.
Subsystem: Butirosin and neomycin biosynthesis

- Arsenite [cytosol] <=> Arsenite [extracellular]. arsenite transporter via uniport, encoded by peg.1774.
Subsystem: arsenic detoxification (mammals)

- H2O + Inositol 1-phosphate => Phosphate + H+ + L-Inositol in the cytosol. myo-Inositol 1-phosphate phosphahydrolase (EC 3.1.3.25), encoded by peg.1107.
- H2O + Inositol 4-phosphate => Phosphate + H+ + L-Inositol in the cytosol. myo-Inositol 4-phosphate phosphahydrolase (EC 3.1.3.25), encoded by peg.1107.
Subsystem: Inositol phosphate metabolism

- NADH + H+ + Ubiquinone-8 => NAD + Ubiquinol-8 in the cytosol. NADH dehydrogenase (ubiquinone-8 ) (EC 1.6.5.2, 1.6.5.3, 1.6.5.9), encoded by (peg.452) or (peg.938 and peg.941).
- Succinate + Ubiquinone-8 <=> Fumarate + Ubiquinol-8 in the cytosol. succinate dehydrogenase (irreversible) (EC 1.3.99.1), encoded by peg.1147 and peg.1148 and peg.1149 and peg.1150.
Subsystem: aerobic respiration I (cytochrome c)

- Glycerol-3-phosphate + Ubiquinone-8 => Glycerone-phosphate + Ubiquinol-8 in the cytosol. glycerol-3-phosphate dehydrogenase (ubiquinone-8) (EC 1.1.5.3, 1.1.99.5), encoded by peg.1302.
- Glycerol-3-phosphate + 2-Demethylmenaquinone 8 => Glycerone-phosphate + 2-Demethylmenaquinol 8 in the cytosol. glycerol-3-phosphate dehydrogenase (demethylmenaquinone-8) (EC 1.1.5.3, 1.1.99.5), encoded by peg.1302.
Subsystem: glycerol-3-phosphate to cytochrome bo oxidase electron transfer

- NADP + D-glucose-6-phosphate <=> NADPH + H+ + 6-phospho-D-glucono-1-5-lactone in the cytosol. D-Glucose-6-phosphate:NADP+ 1-oxoreductase (EC 1.1.1.363, 1.1.1.49), encoded by peg.1505.
Subsystem: pentose phosphate pathway (oxidative branch) I

- S-Ribosylhomocysteine <=> Homocysteine + 4-5-dihydroxy-2-3-pentanedione in the cytosol. S-(5-deoxy-D-ribos-5-yl)-L-homocysteine homocysteine-lyase (EC 4.4.1.21), encoded by peg.2134.
Subsystem: S-adenosyl-L-methionine cycle I

- Dehydrosqualene => 6 H+ + 4,4'-Diaponeurosporene in the cytosol. rxn07468 (EC 1.14.99.-), encoded by peg.2561.
Subsystem: Carotenoid biosynthesis

- 2 O2- => O2 + H2O2 in the cytosol. Superoxide:superoxide oxidoreductase (EC 1.15.1.1), encoded by (peg.1553) or (peg.133) or (peg.1553) or (peg.133).
Subsystem: superoxide radicals degradation

- H2O [cytosol] + ATP [cytosol] + Molybdate [extracellular] => ADP [cytosol] + Phosphate [cytosol] + H+ [cytosol] + Molybdate [cytosol]. molybdate transport via ABC system (EC 3.6.3.29, 3.A.1.8.-), encoded by peg.2277 and peg.2278 and peg.2826.
Subsystem: molybdenum cofactor biosynthesis

- H2O + GSH <=> L-Glutamate + Cys-Gly in the cytosol. glutathione hydralase (periplasmic) (EC 2.3.2.2), encoded by peg.209.
- H2O + Cys-Gly <=> Glycine + L-Cysteine in the cytosol. membrane alanyl aminopeptidase (EC 3.4.11.2), encoded by (peg.1888) or (peg.1529 and peg.1530) or (peg.942).
Subsystem: Glutathione metabolism

- L-Glutamate + L-3-Cyanoalanine <=> H2O + gamma-Glutamyl-beta-cyanoalanine in the cytosol. (5-Glutamyl)-peptide:amino-acid 5-glutamyltransferase (EC 2.3.2.2), encoded by peg.209.
Subsystem: Cyanoamino acid metabolism

- H2O + 4-Nitrophenyl phosphate => Phosphate + H+ + PNP in the cytosol. 4-Nitrophenyl phosphate phosphohydrolase (EC 3.1.3.1), encoded by peg.2627.
Subsystem: Aminobenzoate degradation

- H+ + 1-4-Dihydroxy-2-naphthoate + Farnesylfarnesylgeraniol => CO2 + PPi + 2-Demethylmenaquinol 8 in the cytosol. 1,4-dihydroxy-2-naphthoate octaprenyltransferase (EC 2.5.1.74), encoded by peg.1041.
- H2O + GTP => Formate + H+ + 7,8-Dihydroneopterin 3'-triphosphate in the cytosol. GTP 7,8-8,9-dihydrolase (EC 3.5.4.16), encoded by peg.566.
Subsystem: superpathway of chorismate metabolism

- 2-Hydroxymuconate <=> 4-Oxalocrotonate in the cytosol. 4-oxalocrotonate tautomerase (EC 5.3.2.-), encoded by peg.1363.
Subsystem: Benzoate degradation

- H2O + Pyruvate + Ubiquinone-8 => CO2 + Acetate + Ubiquinol-8 in the cytosol. pyruvate oxidase (EC 1.2.2.2, 1.2.5.1), encoded by (peg.2539) or (peg.2539).
Subsystem: pyruvate to cytochrome bo oxidase electron transfer

- Pyruvate + L-Aspartate4-semialdehyde => 2 H2O + H+ + Dihydrodipicolinate in the cytosol. L-Aspartate-4-semialdehyde hydro-lyase (adding pyruvate and (EC 4.2.1.52), encoded by peg.1395.
Subsystem: L-lysine biosynthesis I

- S-Dihydroorotate + Ubiquinone-8 => Orotate + Ubiquinol-8 in the cytosol. dihydoorotic acid dehydrogenase (quinone8) (EC 1.3.3.1, 1.3.5.2), encoded by peg.2589.
Subsystem: superpathway of histidine, purine, and pyrimidine biosynthesis

- H2O + Acetyl-CoA + Acetoacetyl-CoA => CoA + H+ + HMG-CoA in the cytosol. (S)-3-Hydroxy-3-methylglutaryl-CoA acetoacetyl-CoA-lyase (EC 2.3.3.10), encoded by peg.2546.
Subsystem: Synthesis and degradation of ketone bodies

- L-Aspartate + H+ => CO2 + beta-Alanine in the cytosol. L-Aspartate 1-carboxy-lyase (EC 4.1.1.15), encoded by peg.2597.
- ATP + beta-Alanine + Pantoate => PPi + AMP + PAN in the cytosol. (R)-Pantoate:beta-alanine ligase (AMP-forming) (EC 6.3.2.1), encoded by peg.2598.
Subsystem: beta-Alanine metabolism

- 3 NADPH + 4 H+ + Sulfite => 3 H2O + 3 NADP + H2S in the cytosol. hydrogen-sulfide:NADP+ oxidoreductase (EC 1.8.2.2), encoded by peg.2620.
Subsystem: Sulfur metabolism

- L-Malate + Ubiquinone-8 <=> Oxaloacetate + Ubiquinol-8 in the cytosol. Malate dehydrogenase (ubiquinone 8 as acceptor) (EC 1.1.5.4, 1.1.99.16), encoded by (peg.2365) or (peg.2607).
Subsystem: TCA cycle VII (acetate-producers)

- UTP + Glucose-1-phosphate <=> PPi + UDP-glucose in the cytosol. UTP:alpha-D-glucose-1-phosphate uridylyltransferase (EC 2.7.7.9), encoded by peg.2500.
- NADP + L-Lyxitol <=> NADPH + H+ + L-Arabinose in the cytosol. L-Arabitol:NADP+ 1-oxidoreductase (EC 1.1.1.21), encoded by (peg.703) or (peg.1788).
Subsystem: Pentose and glucuronate interconversions

- NADH + O2 + 2 H+ + SALC => H2O + NAD + CO2 + Catechol in the cytosol. salicylate,NADH:oxygen oxidoreductase (1-hydroxylating, (EC 1.14.13.1), encoded by peg.2306.
Subsystem: Dioxin degradation

- UDP-N-acetylglucosamine + Undecaprenylphosphate <=> UMP + Undecaprenyl diphospho N-acetyl-glucosamine in the cytosol. UDP-N-acetylglucosamine:undecaprenylphosphate N-acetylglucosamine -1-phosphate transferase (EC 2.7.8.33), encoded by peg.747.
Subsystem: enterobacterial common antigen biosynthesis

- Isopentenyldiphosphate + Farnesyldiphosphate => PPi + trans,trans,cis-Geranylgeranyl diphosphate in the cytosol. Farnesyl diphosphate:Isopentenyl diphosphate farnesyl transferase (EC 2.5.1.-), encoded by peg.1260.
Subsystem: rubber biosynthesis

- Glycerol [cytosol] <=> Glycerol [extracellular]. glycerol transport in/out via diffusion reversible, encoded by peg.1300.
Subsystem: glycerol degradation I

- Isopentenyldiphosphate + Geranylgeranyl diphosphate => PPi + pendp in the cytosol. GGTT (EC 2.5.1.81), encoded by peg.1470.
Subsystem: ophiobolin F biosynthesis

- H2O + Isochorismate => Pyruvate + 2,3-Dihydroxy-2,3-dihydrobenzoate in the cytosol. Isochorismate pyruvate-hydrolase (EC 3.3.2.1), encoded by peg.2645.
Subsystem: Biosynthesis of siderophore group nonribosomal peptides

- FAD + Succinate <=> Fumarate + FADH2 in the cytosol. Succinate:(acceptor) oxidoreductase (EC 1.3.99.1), encoded by peg.1147 and peg.1148 and peg.1149 and peg.1150.
Subsystem: Carbon fixation pathways in prokaryotes

- H2O + PPi => 2 Phosphate + 2 H+ in the cytosol. Pyrophosphate phosphohydrolase (EC 3.6.1.1), encoded by peg.1919.
Subsystem: (aminomethyl)phosphonate degradation

- Glycerol-3-phosphate + strcoa => CoA + 1-octadecanoyl-sn-glycerol 3-phosphate in the cytosol. stearoyl-glycerol-3-phosphate O-acyltransferase (EC 2.3.1.15), encoded by peg.1229 and peg.1353.
Subsystem: superpathway of phospholipid biosynthesis I (bacteria)

- H+ + L-2-Amino-acetoacetate => CO2 + Aminoacetone in the cytosol. L-2-amino-3-oxobutanoate decarboxylation (spontaneous), spontaneous (no gene).
Subsystem: aminopropanol phosphate biosynthesis II

- 2-Aminoadipate 6-semialdehyde => H2O + H+ + delta1-Piperideine-6-L-carboxylate in the cytosol. 2-Aminoadipate 6-semialdehyde (EC 1.4.1.18), spontaneous (no gene).
Subsystem: Tropane, piperidine and pyridine alkaloid biosynthesis

- UDP-glucose + D-glucose-6-phosphate <=> UDP + Trehalose 6-phosphate in the cytosol. UDPglucose:D-glucose-6-phosphate 1-alpha-D-glucosyltransferase (EC 2.4.1.15), encoded by AUTOCOMPLETION.
Subsystem: trehalose biosynthesis I